Drug metabolism - cytochrome P450 in Leptospira interrogans serovar Copenhageni str. Fiocruz L1-130
Subsystem of 267671.5 (emmamglass/PATHGENN), a genome-scale metabolic model of Leptospira interrogans serovar Copenhageni str. Fiocruz L1-130. It holds 8 reactions and 16 genes.
The model file names no subsystems; reactions are grouped by the subsystem or pathway that their identifiers have in BiGG, VMH, KEGG or MetaCyc, so a group may be only a fragment of its pathway.
The model names genes by KEGG entries, such as rso:RSc0992. These are probably homologs, not this organism's own genes.

1. 4-Glutathionyl Cyclophosphamide Hydrolase, EC 2.5.1.18
   Aldophosphamide + GSH ⇌ 4-Glutathionyl cyclophosphamide + H2O  (cytosol)
   Genes: rso:RSc0992 or lil:LA_0595 or sjp:SJA_C1-19860 or pmt:PMT_1961 or lil:LA_2623 or rsm:CMR15_20106

2. 2-phenyl-1,3-propanediol monocarbamate:NAD+ oxidoreductase, EC 1.1.1.1
   2-Phenyl-1,3-propanediol monocarbamate + NAD ⇌ 3-Carbamoyl-2-phenylpropionaldehyde + NADH + H+  (cytosol)
   Genes: bxe:Bxe_C1266 or lic:LIC_11586 or tpe:Tpen_1516 or lil:LA_3354 or lic:LIC_11357 or lil:LA_0325

3. 4-hydroxy-5-phenyltetrahydro-1,3-oxazin-2-one:NAD+ oxidoreductase, EC 1.1.1.1
   4-Hydroxy-5-phenyltetrahydro-1,3-oxazin-2-one + NAD → 5-Phenyl-1,3-oxazinane-2,4-dione + NADH + H+  (cytosol)
   Genes: bxe:Bxe_C1266 or lic:LIC_11586 or tpe:Tpen_1516 or lil:LA_3354 or lic:LIC_11357 or lil:LA_0325

4. alcophosphamide:NAD+ oxidoreductase, EC 1.1.1.1
   NADH + H+ + Aldophosphamide ⇌ Alcophosphamide + NAD  (cytosol)
   Genes: bxe:Bxe_C1266 or lic:LIC_11586 or tpe:Tpen_1516 or lil:LA_3354 or lic:LIC_11357 or lil:LA_0325

5. tamoxifen,NADPH:oxygen oxidoreductase (N-oxide-forming), EC 1.14.13.8
   Tamoxifen + NADPH + O2 ⇌ Tamoxifen N-oxide + H2O + NADP  (cytosol)
   Genes: laj:A0128_18850 or toq:HCG51_04390

6. Demethylcitalopram:Oxygen Oxidoreductase(Deaminating)(Flavin-Containing), EC 1.4.3.4
   Demethylcitalopram + H2O + O2 → Methanamine + Citalopram aldehyde + H2O2  (cytosol)
   Genes: grs:C7S20_17155 or cthe:Chro_2389

7. Citalopram:oxygen oxidoreductase(deaminating)(flavin-containing), EC 1.4.3.4
   Citalopram + H2O + O2 ⇌ (CH3)2NH + H2O2 + Citalopram aldehyde  (cytosol)
   Genes: grs:C7S20_17155 or cthe:Chro_2389

8. Didemethylcitalopram:Oxygen Oxidoreductase(Deaminating)(Flavin-Containing), EC 1.4.3.4
   Didemethylcitalopram + H2O + O2 → NH3 + H2O2 + Citalopram aldehyde  (cytosol)
   Genes: grs:C7S20_17155 or cthe:Chro_2389

Genes: rso:RSc0992, lil:LA_0595, sjp:SJA_C1-19860, pmt:PMT_1961, lil:LA_2623, rsm:CMR15_20106, bxe:Bxe_C1266, lic:LIC_11586, tpe:Tpen_1516, lil:LA_3354, lic:LIC_11357, lil:LA_0325, laj:A0128_18850, toq:HCG51_04390, grs:C7S20_17155, cthe:Chro_2389